iEco1335_W3110 (cslavenc/allofbiologyateth): Amino acid metabolism
Organism: an organism or community that the file does not name
4 reactions and 4 genes.

1. formylmethionine deformylase
   H2O + Unnamed6 => Formate + L-Methionine  (cytosol)
   Genes: ECK3273

2. lysine 2,3-aminomutase
   L-Lysine <=> Unnamed2  (cytosol)
   Genes: ECK4140

3. selenate reductase
   H+ + selenate => selenite + H2O  (cytosol)
   Genes: ECK2877 and spontaneous

4. 2-keto-4-methylthiobutyrate transamination
   L-Glutamine + H+ + 2-keto-4-methylthiobutyrate + NADH => L-Methionine + NAD+ + L-Glutamate  (cytosol)
   Genes: ECK2375